sucrose degradation I (sucrose phosphotransferase) in Bifidobacterium animalis
Subsystem of YL2 (AGStecher/OMM12-Resource), a genome-scale metabolic model of Bifidobacterium animalis. It holds 3 reactions.

1. ATP:D-fructose 6-phosphotransferase (rxn00547_c0), EC 2.7.1.4
   ATP + D-Fructose -> H+ + ADP + D-fructose-6-phosphate  (cytosol)

2. ATP:D-fructose 6-phosphotransferase (rxn15081_c0), EC 2.7.1.4
   ATP + D-Fructose -> H+ + ADP + 6-O-phosphonato-beta-D-fructofuranose  (cytosol)

3. ATP:D-fructose 6-phosphotransferase (rxn15435_c0), EC 2.7.1.4
   ATP + FRUCTOSE -> H+ + ADP + 6-O-phosphonato-beta-D-fructofuranose  (cytosol)